polymyxin resistance in an organism or community that the file does not name
Subsystem of ecoli_k12_genome (kshitijtandon/fisabio-gapseq-workshop), a genome-scale metabolic model of an organism or community that the file does not name. It holds 4 reactions and 3 genes.

1. rxn07473 (rxn07473_c0), EC 1.1.1.305
   NAD + UDPglucuronate => CO2 + NADH + UDP-L-Ara4O  (cytosol)
   Genes: NP_416758.1

2. rxn07474 (rxn07474_c0), EC 2.6.1.92, 2.6.1.87
   L-Glutamate + UDP-L-Ara4O <=> 2-Oxoglutarate + UDP-L-Ara4N  (cytosol)
   Genes: NP_416756.6

3. rxn07475 (rxn07475_c0), EC 2.1.2.13
   10-Formyltetrahydrofolate + UDP-L-Ara4N => H+ + Tetrahydrofolate + UDP-L-Ara4FN  (cytosol)
   Genes: NP_416758.1

4. UDP-4-deoxy-4-formamido-L-arabinose:undecaprenyl-phosphate 4-deoxy-4-formamido-L-arabinosyltransferase (rxn07476_c0), EC 2.4.2.53, 2.7.8.30
   H+ + Undecaprenylphosphate + UDP-L-Ara4FN <=> UDP + Undecaprenyl phosphate alpha-L-Ara4FN  (cytosol)
   Genes: NP_416757.1